One subsystem of workspaceFinalTests12thSep (franciscozorrilla/Chalmers-iGEM2018), a genome-scale metabolic model of an organism or community that the file does not name: 12 reactions.

1. HMR_4428, EC 4.1.1.22, 4.1.1.28
   histidine => CO2 + histamine  (system)

2. HMR_4429, EC 2.1.1.8
   histamine + SAM => N-methylhistamine + SAH  (system)

3. HMR_4430, EC 1.4.3.4
   H2O + N-methylhistamine + O2 => H2O2 + methylimidazole-acetaldehyde + NH3  (system)

4. HMR_4431, EC 1.2.1.5
   H2O + methylimidazole-acetaldehyde + NAD+ => H+ + methylimidazoleacetic acid + NADH  (system)

5. HMR_8783, EC 1.4.3.6, 1.4.3.21, 1.4.3.22
   H2O + histamine + O2 => H2O2 + imidazole-4-acetaldehyde + NH3  (system)

6. HMR_8784, EC 1.2.1.3, 1.2.1.4, 1.2.1.5
   H2O + imidazole-4-acetaldehyde + NAD+ => H+ + imidazole-4-acetate + NADH  (system)

7. HMR_4437, EC 4.3.1.3
   histidine => NH3 + urocanate  (system)

8. HMR_5337, EC 2.5.1.-
   GSH + urocanate => S-[2-carboxy-1-(1H-imidazol-4-yl)ethyl]glutathione  (system)

9. HMR_5336, EC 3.5.1.-
   2 H+ + H2O + S-[2-carboxy-1-(1H-imidazol-4-yl)ethyl]glutathione => glutamate + glycine + S-[2-carboxy-1-(1H-imidazol-4-yl)ethyl]-L-cysteine  (system)

10. HMR_5338, EC 2.3.1.199
   acetyl-CoA + S-[2-carboxy-1-(1H-imidazol-4-yl)ethyl]-L-cysteine => CoA + N-acetyl-S-[2-carboxy-1-(1H-imidazol-4-yl)ethyl]-L-cysteine  (system)

11. HMR_5339, EC 3.5.1.-
   H2O + N-acetyl-S-[2-carboxy-1-(1H-imidazol-4-yl)ethyl]-L-cysteine => acetate + S-[2-carboxy-1-(1H-imidazol-4-yl)ethyl]-L-cysteine  (system)

12. HMR_5340, EC 3.5.1.-
   H+ + H2O + S-[2-carboxy-1-(1H-imidazol-4-yl)ethyl]-L-cysteine => NH4+ + S-[2-carboxy-1-(1H-imidazol-4-yl)ethyl]-3-thiolactate  (system)

Subsystem: Histidine metabolism